One subsystem of AGORA2 Escherichia coli 2 3916, a genome-scale metabolic model of Escherichia coli 2 3916, version 2.01: 15 reactions and 28 genes.

1. ADP:alpha-D-aldose-1-phosphate adenylyltransferase
   ADP + beta-L-Aldose 1-phosphate ⇌ ADP-aldose + hydrogenphosphate  (cytosol)
   Genes: WP_001090396.1

2. Amide hydrolase
   Amide + Water ⇌ R total + Ammonium  (cytosol)
   Genes: WP_001298964.1 or EC23916_RS30040

3. cyclic 2,3-diphosphoglycerate synthase
   2,3-bisphosphonato-D-glycerate(5-) + ATP + proton ⇌ ADP + Cyclic 2,3-bisphospho-D-glycerate + hydrogenphosphate  (cytosol)
   Genes: WP_001219242.1 or EC23916_RS16575

4. D-Glyceraldehyde 3-phosphate phosphatase
   L-arginine + Glyceraldehyde 3-phosphate ⇌ proton + L-N2-(2-Carboxyethyl)arginine + hydrogenphosphate  (cytosol)
   Genes: EC23916_RS24730 or WP_000357259.1

5. Carboxylic Acid Dissociation, EC 4.2.1.1
   Carbon dioxide + Water ⇌ proton + Bicarbonate  (cytosol)
   Genes: EC23916_RS07110 or WP_000651599.1 or EC23916_RS22270 or WP_000658652.1

6. Peptidylproline Cis-Trans-Isomerase, EC 5.2.1.8
   Peptidylproline-(Omega=0) ⇌ Peptidylproline-(Omega=180)  (cytosol)
   Genes: WP_000861334.1

7. Aminoacyl-tRNA Aminoacylhydrolase, EC 3.1.1.29
   N-Substituted-Aminoacyl-tRNA + Water → N-Substituted-Amino-Acid + tRNA  (cytosol)
   Genes: EC23916_RS29335

8. S-Adenosyl-L-Methionine:2- (3-Carboxy-3-Aminopropyl)-L-Histidine Methyltransferase, EC 2.1.1.98
   Peptide-2-[3-Carboxy-3-(Methylammonio)Propyl]-L-Histidine + S-Adenosyl-L-homocysteine + proton ⇌ Peptide-2-(3-Carboxy-3-Aminopropyl)-L-Histidine + S-Adenosyl-L-methionine  (cytosol)
   Genes: WP_000068701.1

9. alcohol:NAD+ oxidoreductase
   2-Hydroxymethylnaphthalene + Nicotinamide adenine dinucleotide ⇌ 2-Naphthaldehyde + proton + Nicotinamide adenine dinucleotide - reduced  (cytosol)
   Genes: EC23916_RS20905 or WP_000741518.1 or WP_001058802.1 or EC23916_RS05965 or EC23916_RS26815 or EC23916_RS10125 or EC23916_RS07045

10. alcohol:NAD+ oxidoreductase
   1-Hydroxymethylnaphthalene + Nicotinamide adenine dinucleotide ⇌ 1-Naphthaldehyde + proton + Nicotinamide adenine dinucleotide - reduced  (cytosol)
   Genes: EC23916_RS05965 or EC23916_RS26815 or EC23916_RS10125 or EC23916_RS07045 or WP_000741518.1 or EC23916_RS20905 or WP_001058802.1

11. NAD+:peptide-diphthamide N-(ADP-D-ribosyl)transferase
   Nicotinamide adenine dinucleotide + Peptide diphthamide ⇌ proton + Nicotinamide + Peptide N-(ADP-D-ribosyl)diphthamide  (cytosol)
   Genes: WP_000477811.1 or EC23916_RS21515

12. primary_alcohol:NAD+ oxidoreductase
   Primary alcohol + Nicotinamide adenine dinucleotide ⇌ Aldehyde + proton + Nicotinamide adenine dinucleotide - reduced  (cytosol)
   Genes: WP_001058802.1 or WP_000741518.1 or EC23916_RS20905 or EC23916_RS10125 or EC23916_RS07045 or EC23916_RS05965 or EC23916_RS26815

13. [Acetyl-CoA carboxylase] phosphate phosphohydrolase
   [Acetyl-CoA carboxylase] phosphate + Water ⇌ [Acetyl-CoA carboxylase] + proton + hydrogenphosphate  (cytosol)
   Genes: WP_000482901.1 or WP_000057871.1

14. Peroxidase (Multiple Substrates), EC 1.11.1.21, 1.11.1.6, 1.11.1.7
   Hydrogen peroxide + methanol → formaldehyde + 2 Water  (cytosol)
   Genes: (EC23916_RS11285 or EC23916_RS29960) or (WP_001199468.1 or EC23916_RS29960)

15. Secondary_alcohol:NAD+ oxidoreductase
   Secondary alcohol + Nicotinamide adenine dinucleotide ⇌ proton + Ketone + Nicotinamide adenine dinucleotide - reduced  (cytosol)
   Genes: EC23916_RS07045 or EC23916_RS10125 or EC23916_RS26815 or EC23916_RS05965 or WP_001058802.1 or EC23916_RS20905 or WP_000741518.1

Genes: WP_001090396.1, WP_001298964.1, EC23916_RS30040, WP_001219242.1, EC23916_RS16575, EC23916_RS24730, WP_000357259.1, EC23916_RS07110, WP_000651599.1, EC23916_RS22270, WP_000658652.1, WP_000861334.1, EC23916_RS29335, WP_000068701.1, EC23916_RS20905, WP_000741518.1, WP_001058802.1, EC23916_RS05965, EC23916_RS26815, EC23916_RS10125, EC23916_RS07045, WP_000477811.1, EC23916_RS21515, WP_000482901.1, WP_000057871.1, EC23916_RS11285, EC23916_RS29960, WP_001199468.1

Subsystem: Miscellaneous